Cardiolipin Biosynthesis CL(12:0/18:1(9Z)/18:1(9Z)/20:0) (SMP0007152, PW008010)

Organism: Saccharomyces cerevisiae
Category: Metabolic

Description
The biosynthesis of cardiolipin (CL) begins in the endoplasmic reticulum. Glycerone phosphate interacts with an NADPH resulting in the release of NADP and glycerol 3-phosphate. Glycerol 3-phosphate reacts with glycerol-3-phosphate O-acyltransferase resulting in the release of 1-acyl-sn-glycerol 3-phosphate (lysophosphatidic acid or LysoPA). The resulting compound reacts with an acyl-CoA via lysophosphatidate acyltransferase, resulting in the release of a phosphatidic acid (PA or 1,2-diacyl-sn-glycerol 3-phosphate). Phosphatidic acid is transported to the mitochondrial outer membrane. Once in, it gets transported into the mitochondrial inner membrane. The phosphatidic acid reacts with cytidine triphosphate through a phosphatidate cytidyltransferase resulting in the release of a CDP-diacylglycerol (CDP-DG). The resulting compound reacts with a glycerol 3-phosphate through a CDP-diacylglycerol-glycerol-3-phosphate 3-phosphatidyltransferase resulting in the release of cytidine monophosphate and phosphatidylglycerophosphate (PGP). PGP reacts with phosphatidylglycerophosphatase GEP4 resulting in the release of phosphatidylglycerol (PG). PG reacts with a CDP-DG through a cardiolipin synthase resulting in the release of CL and cytidine monophosphate. Cardiolipin remodelling begins with the removal of an acyl chain to form 1-monolysocardiolipin (1-MLCL) via the lipase Cld1p. This is followed by the enzyme Taz1p transferring an acyl chain from a phospholipid (e.g. phosphatidylcholine) to reform cardiolipin.

Proteins
Glycerol-3-phosphate O-acyltransferase 2 (GPT2, P36148); Glycerol-3-phosphate O-acyltransferase 1 (SCT1, P32784); acyl-CoA:lyso-phospholipid acyltransferase (ALE1, Q08548); Probable 1-acyl-sn-glycerol-3-phosphate acyltransferase (SLC1, P33333); Lipase 4 (TGL4, P36165); Lysophosphatidic acid:oleoyl-CoA acyltransferase 1 (LOA1, Q06508); Lipase 5 (TGL5, Q12043); CDP-diacylglycerol--glycerol-3-phosphate 3-phosphatidyltransferase (PGS1, P25578); Phosphatidate cytidylyltransferase, mitochondrial (TAM41, P53230); Phosphatidylglycerophosphatase GEP4, mitochondrial (GEP4, P38812); Protein UPS1, mitochondrial (UPS1, Q05776); Mitochondrial distribution and morphology protein 34 (MDM34, P53083); Phosphatidate cytidylyltransferase (CDS1, P38221); Mitochondrial distribution and morphology protein 35 (MDM35, O60200); Maintenance of mitochondrial morphology protein 1 (MMM1, P41800); Mitochondrial distribution and morphology protein 10 (MDM10, P18409); Mitochondrial distribution and morphology protein 12 (MDM12, Q92328); Cardiolipin synthase (CMP-forming) (CRD1, Q07560); lipase Cldp1 (CENPK1137D_3078, N1P9W4); transacylase Taz1p (CENPK1137D_1833, N1NWI7)

Metabolites
(2E)-Hexadecenoyl-CoA; 1-MLCL(0:0/16:0/16:0/16:0); 1-palmitoylglycerol 3-phosphate; 2-MLCL(16:0/16:0/16:0/0:0); CDP-DG(12:0/18:1(9Z)); CDP-DG(18:1(9Z)/20:0); CL(12:0/18:1(9Z)/18:1(9Z)/20:0); Coenzyme A; Cytidine monophosphate; Cytidine triphosphate; Glycerol 3-phosphate; Glycerone phosphate; Hydrogen Ion; NADP; NADPH; PA(12:0/18:1(9Z)); PG(12:0/18:1(9Z)); PGP(12:0/18:1(9Z)); Palmityl-CoA; Phosphate; Pyrophosphate; Water

Steps
1. Hydrogen Ion + Glycerone phosphate + NADPH => NADP + Glycerol 3-phosphate
2. (2E)-Hexadecenoyl-CoA + Glycerol 3-phosphate => Coenzyme A + 1-palmitoylglycerol 3-phosphate; catalyst: Glycerol-3-phosphate O-acyltransferase (GPT2, SCT1)
3. Palmityl-CoA + 1-palmitoylglycerol 3-phosphate => Coenzyme A + PA(12:0/18:1(9Z)); catalyst: oleoyl-CoA: lysophosphatidate acyltransferase (LOA1, ALE1, TGL4, SLC1, TGL5)
4. Transport: PA(12:0/18:1(9Z)) [Endoplasmic Reticulum] => PA(12:0/18:1(9Z)) [Mitochondrial Outer Membrane]; transporter: ERMES COMPLEX (MMM1, MDM12, MDM10, MDM34)
5. Transport: PA(12:0/18:1(9Z)) [Mitochondrial Outer Membrane] => PA(12:0/18:1(9Z)) [Inner Membrane]; transporter: Ups1/Mdm35p heterodimer (UPS1, MDM35)
6. PA(12:0/18:1(9Z)) + Cytidine triphosphate + Hydrogen Ion => CDP-DG(12:0/18:1(9Z)) + Pyrophosphate; catalyst: Phosphatidate cytidylyltransferase (CDS1, TAM41); EC 2.7.7.41
7. CDP-DG(12:0/18:1(9Z)) + Glycerol 3-phosphate => Cytidine monophosphate + Hydrogen Ion + PGP(12:0/18:1(9Z)); catalyst: CDP-diacylglycerol--glycerol-3-phosphate 3-phosphatidyltransferase (PGS1); EC 2.7.8.5
8. Water + PGP(12:0/18:1(9Z)) => Phosphate + PG(12:0/18:1(9Z)); catalyst: Phosphatidylglycerophosphatase GEP4, mitochondrial (GEP4); EC 3.1.3.27
9. CDP-DG(18:1(9Z)/20:0) + PG(12:0/18:1(9Z)) => Cytidine monophosphate + CL(12:0/18:1(9Z)/18:1(9Z)/20:0) + Hydrogen Ion; catalyst: Cardiolipin synthase (CMP-forming) (CRD1); EC 2.7.8.41
10. CL(12:0/18:1(9Z)/18:1(9Z)/20:0) => CL(12:0/18:1(9Z)/18:1(9Z)/20:0) (the change is not specified)
11. CL(12:0/18:1(9Z)/18:1(9Z)/20:0) => 1-MLCL(0:0/16:0/16:0/16:0); catalyst: lipase Cldp1 (CENPK1137D_3078)
12. 1-MLCL(0:0/16:0/16:0/16:0) => 2-MLCL(16:0/16:0/16:0/0:0)
13. 2-MLCL(16:0/16:0/16:0/0:0) => 2-MLCL(16:0/16:0/16:0/0:0) (the change is not specified)
14. 2-MLCL(16:0/16:0/16:0/0:0) => CL(12:0/18:1(9Z)/18:1(9Z)/20:0); catalyst: transacylase Taz1p (CENPK1137D_1833)